One subsystem of 148942.549 (emmamglass/Bacterial_Pathogens_GENRE_Database), a genome-scale metabolic model of Streptococcus equi subsp. equi: 71 reactions and 69 genes.
The model file names no subsystems; reactions are grouped by the subsystem or pathway that their identifiers have in BiGG, VMH, KEGG or MetaCyc, so a group may be only a fragment of its pathway.
Identifiers like sequ:Q426_08770 are KEGG genes, often of other species, which seem to stand in for this genome's matching genes.

reaction | equation | compartment | EC | gene rule | PMID
UTP:RNA uridylyltransferase | PPi -> UTP | cytosol | 2.7.7.48, 2.7.7.52, 2.7.7.6 | sequ:Q426_08770 or sez:Sez_1561 or coo:CCU_27490 or sez:Sez_0108 or sez:Sez_0082 or seq:SZO_02520 | -
CTP synthase | H2O + ATP + L-Glutamine + UTP -> ADP + Phosphate + L-Glutamate + CTP + 2 H+ | cytosol | 6.3.4.2 | seq:SZO_02530 or hhm:BN341_18130 | -
ATP:CDP phosphotransferase | ATP + CDP <-> ADP + CTP | cytosol | 2.7.4.6 | sez:Sez_1070 | -
2'-Deoxyuridine 5'-Triphosphate:Oxydized-Thioredoxin 2'-Oxidoreductase | CTP + trdrd <-> H2O + dCTP + trdox | cytosol | 1.17.4.2 | cfm:BJL90_04050 | -
Dcdp Phosphotransferase | ATP + dCDP <-> ADP + dCTP | cytosol | 2.7.4.6 | sez:Sez_1070 | -
dCTP:cytidine 5'-phosphotransferase | dCTP + Cytidine <-> CMP + H+ + dCDP | cytosol | 2.7.1.48 | sez:Sez_0672 or sez:Sez_1253 | -
2'-Deoxycytidine diphosphate:oxidized-thioredoxin 2'-oxidoreductase | CDP + trdrd <-> dCDP + H2O + trdox | cytosol | 1.17.4.1 | abi:Aboo_1160 or seq:SZO_11950 or seq:SZO_14720 or seq:SZO_11940 or jpo:G7058_09485 or seq:SZO_14700 | -
dCTP:uridine 5'-phosphotransferase | Uridine + dCTP <-> H+ + UMP + dCDP | cytosol | 2.7.1.48 | sez:Sez_0672 or sez:Sez_1253 | -
Rxnqt-4150 | H2O + UMP -> Phosphate + Uridine | cytosol | 3.1.3.5 | sequ:Q426_05275 or seu:SEQ_1278 or bcir:C2I06_22655 or paee:R70331_06225 | -
Cytidine Deaminase | Cytidine + H2O + H+ <-> Uridine + NH3 | cytosol | 3.5.4.5 | sagp:V193_04415 or sez:Sez_0935 | -
ITP:uridine 5'-phosphotransferase | ITP + Uridine <-> H+ + IDP + UMP | cytosol | 2.7.1.48 | sez:Sez_0672 or sez:Sez_1253 | -
ITP:cytidine 5'-phosphotransferase | ITP + Cytidine <-> CMP + H+ + IDP | cytosol | 2.7.1.48 | sez:Sez_0672 or sez:Sez_1253 | -
Ump Kinase | ATP + H+ + UMP <-> ADP + UDP | cytosol | 2.7.4.14, 2.7.4.22, 2.7.4.4 | sez:Sez_1451 or sezo:SeseC_01141 | -
dUTP:uridine 5'-phosphotransferase | Uridine + dUTP <-> H+ + UMP + dUDP | cytosol | 2.7.1.48 | sez:Sez_0672 or sez:Sez_1253 | -
dGTP:uridine 5'-phosphotransferase | dGTP + Uridine <-> H+ + UMP + dGDP | cytosol | 2.7.1.48 | sez:Sez_0672 or sez:Sez_1253 | -
GTP:uridine 5'-phosphotransferase | GTP + Uridine <-> GDP + H+ + UMP | cytosol | 2.7.1.48 | sez:Sez_0672 or sez:Sez_1253 | -
UTP:uridine 5'-phosphotransferase | UTP + Uridine <-> UDP + H+ + UMP | cytosol | 2.7.1.48 | sez:Sez_0672 or sez:Sez_1253 | -
dTTP:uridine 5'-phosphotransferase | Uridine + TTP <-> H+ + UMP + dTDP | cytosol | 2.7.1.48 | sez:Sez_0672 or sez:Sez_1253 | -
ATP:uridine 5'-phosphotransferase | ATP + Uridine <-> ADP + H+ + UMP | cytosol | 2.7.1.48 | sez:Sez_0672 or sez:Sez_1253 | -
dATP:uridine 5'-phosphotransferase | dATP + Uridine <-> H+ + UMP + dADP | cytosol | 2.7.1.48 | sez:Sez_0672 or sez:Sez_1253 | -
dATP:cytidine 5'-phosphotransferase | dATP + Cytidine <-> CMP + H+ + dADP | cytosol | 2.7.1.48 | sez:Sez_0672 or sez:Sez_1253 | -
Dtdp Phosphotransferase | dTDP + ATP <-> ADP + TTP | cytosol | 2.7.4.6 | sez:Sez_1070 | -
dTTP:cytidine 5'-phosphotransferase | TTP + Cytidine <-> CMP + H+ + dTDP | cytosol | 2.7.1.48 | sez:Sez_0672 or sez:Sez_1253 | -
Thymidylate Kinase | ATP + H+ + dTMP <-> ADP + dTDP | cytosol | 2.7.4.12, 2.7.4.13, 2.7.4.9 | seq:SZO_03610 | -
dGTP:cytidine 5'-phosphotransferase | dGTP + Cytidine <-> CMP + H+ + dGDP | cytosol | 2.7.1.48 | sez:Sez_0672 or sez:Sez_1253 | -
2'-Deoxyuridine 5'-diphosphate:oxidized-thioredoxin | UDP + trdrd <-> dUDP + H2O + trdox | cytosol | 1.17.4.1 | abi:Aboo_1160 or seq:SZO_11950 or seq:SZO_14720 or seq:SZO_11940 or jpo:G7058_09485 or seq:SZO_14700 | -
Dudp Phosphotransferase | ATP + dUDP <-> dUTP + ADP | cytosol | 2.7.4.6 | sez:Sez_1070 | -
Dutp Pyrophosphatase | H2O + dUTP -> PPi + 2 H+ + dUMP | cytosol | 3.6.1.19, 3.6.1.23 | seu:SEQ_0295 or sez:Sez_1646 or ntr:B0W44_04475 | -
5,10-Methylenetetrahydrofolate:dUMP C-methyltransferase | 5-10-Methylenetetrahydrofolate + dUMP -> dTMP + Dihydrofolate | cytosol | 2.1.1.45 | sez:Sez_1078 | -
5'-nucleotidase (dTMP) | H2O + dTMP -> Thymidine + Phosphate | cytosol | 3.1.3.35, 3.1.3.5 | sequ:Q426_05275 or seu:SEQ_1278 or bcir:C2I06_22655 or paee:R70331_06225 | -
Thymidine:Phosphate Deoxy-Alpha-D-Ribosyltransferase | Phosphate + Thymidine <-> deoxyribose-1-phosphate + Thymine | cytosol | 2.4.2.2, 2.4.2.4 | sezo:SeseC_01229 | -
deoxyuridine:orthophosphate 2-deoxy-D-ribosyltransferase | Phosphate + Deoxyuridine <-> Uracil + deoxyribose-1-phosphate | cytosol | 2.4.2.1, 2.4.2.23, 2.4.2.3 | sezo:SeseC_01229 or spoa:EQM13_03920 or seq:SZO_08090 | -
UMP diphosphorylase | Uracil + PRPP -> PPi + H+ + UMP | cytosol | 2.4.2.9 | sez:Sez_1127 or sez:Sez_1615 | -
Uridine:Phosphate Alpha-D-Ribosyltransferase | Phosphate + Uridine <-> Uracil + Ribose 1-phosphate | cytosol | 2.4.2.2, 2.4.2.3 | sezo:SeseC_01229 or spoa:EQM13_03920 | -
Cytidine:orthophosphate alpha-D-ribosyltransferase | Cytosine + Ribose 1-phosphate -> Phosphate + Cytidine | cytosol | 2.4.2.2 | sezo:SeseC_01229 | -
UTP:cytidine 5'-phosphotransferase | UTP + Cytidine <-> UDP + CMP + H+ | cytosol | 2.7.1.48 | sez:Sez_0672 or sez:Sez_1253 | -
dUTP:cytidine 5'-phosphotransferase | dUTP + Cytidine <-> CMP + H+ + dUDP | cytosol | 2.7.1.48 | sez:Sez_0672 or sez:Sez_1253 | -
ATP:dUMP phosphotransferase | ATP + H+ + dUMP <-> ADP + dUDP | cytosol | 2.7.4.4, 2.7.4.9 | seq:SZO_03610 | -
ATP:cytidine 5'-phosphotransferase | ATP + Cytidine <-> ADP + CMP + H+ | cytosol | 2.7.1.-, 2.7.1.213, 2.7.1.48 | sez:Sez_0672 or sez:Sez_1253 | -
GTP:cytidine 5'-phosphotransferase | GTP + Cytidine <-> GDP + CMP + H+ | cytosol | 2.7.1.-, 2.7.1.48 | sez:Sez_0672 or sez:Sez_1253 | -
ATP:thymidine 5'-phosphotransferase | Thymidine + ATP <-> dTMP + ADP + H+ | cytosol | 2.7.1.21 | sez:Sez_1031 | -
5'-Nucleotidase (Dump) | H2O + dUMP -> Phosphate + Deoxyuridine | cytosol | 3.1.3.5 | sequ:Q426_05275 or seu:SEQ_1278 or bcir:C2I06_22655 or paee:R70331_06225 | -
Deoxycytidine aminohydrolase | Deoxycytidine + H2O + H+ <-> Deoxyuridine + NH3 | cytosol | 3.5.4.14, 3.5.4.5 | sagp:V193_04415 or sez:Sez_0935 | -
ATP:deoxyuridine 5'-phosphotransferase | ATP + Deoxyuridine <-> ADP + H+ + dUMP | cytosol | 2.7.1.21 | sez:Sez_1031 | -
Dcmp Aminohydrolase | H2O + H+ + dCMP <-> NH3 + dUMP | cytosol | 3.5.4.12 | sez:Sez_0351 | -
2'-Deoxyuridine 5'-Triphosphate:Oxydized-Thioredoxin 2'-Oxidoreductase | UTP + trdrd <-> H2O + dUTP + trdox | cytosol | 1.17.4.2 | cfm:BJL90_04050 | -
Thioredoxin Reductase (Nadph) | NADPH + H+ + trdox <-> NADP + trdrd | cytosol | 1.6.4.5, 1.8.1.9 | tfa:BW733_11380 or taci:TDSAC_0959 or eao:BD94_2274 or bprs:CK3_07190 or bprc:D521_1445 or sezo:SeseC_02113 | -
Cytidylate Kinase | ATP + H+ + dCMP <-> ADP + dCDP | cytosol | 2.7.4.14, 2.7.4.25 | sezo:SeseC_01141 | -
Utp:Ammonia Ligase (Adp-Forming) | ATP + NH3 + UTP -> ADP + Phosphate + CTP + 2 H+ | cytosol | 6.3.4.2 | seq:SZO_02530 or hhm:BN341_18130 | -
ATP:UDP phosphotransferase | ATP + UDP <-> ADP + UTP | cytosol | 2.7.4.6 | sez:Sez_1070 | -
Ctp:Rna Cytidylyltransferase (Dna-Directed) | PPi -> CTP | cytosol | 2.7.7.48, 2.7.7.6 | sequ:Q426_08770 or sez:Sez_1561 or coo:CCU_27490 or sez:Sez_0108 or sez:Sez_0082 or seq:SZO_02520 | -
ODCase | Orotidylic acid + H+ -> CO2 + UMP | cytosol | 4.1.1.23 | seq:SZO_08130 | -
OPRT | PPi + H+ + Orotidylic acid <-> PRPP + Orotate | cytosol | 2.4.2.10 | sezo:SeseC_01514 | -
(S)-Dihydroorotate:Nad+ Oxidoreductase | NAD + S-Dihydroorotate <-> NADH + H+ + Orotate | cytosol | 1.3.1.14, 1.3.3.2 | bbev:BBEV_1890 | -
CARBPSYN-RXN | H2CO3 + H2O + 2 ATP + L-Glutamine -> 2 ADP + Phosphate + L-Glutamate + 2 H+ + Carbamoylphosphate | cytosol | 6.3.5.5 | haxi:HAALTHF_04080n or seq:SZO_08470 or sezo:SeseC_01475 | -
ASPCARBTRANS-RXN | L-Aspartate + Carbamoylphosphate -> N-Carbamoyl-L-aspartate + Phosphate + H+ | cytosol | 2.1.3.2 | sez:Sez_1125 or smag:AN936_04810 | -
Dihydroorotase | H+ + N-Carbamoyl-L-aspartate <-> H2O + S-Dihydroorotate | cytosol | 3.5.2.3 | sez:Sez_1151 | -
Dihydroorotate Dehydrogenase (Ambiguous) | O2 + S-Dihydroorotate -> H2O2 + Orotate | cytosol | 1.3.3.1, 1.3.98.1 | seq:SZO_13640 | -
3-Hydroxypropionate:Nadp+ Oxidoreductase | Hydracrylic acid + NADP <-> 3-Oxopropanoate + NADPH + H+ | cytosol | 1.1.1.-, 1.1.1.298 | seu:SEQ_1147 | -
5'-Nucleotidase (Dcmp) | dCMP + H2O -> Phosphate + Deoxycytidine | cytosol | 3.1.3.-, 3.1.3.5 | sequ:Q426_05275 or seu:SEQ_1278 or bcir:C2I06_22655 or paee:R70331_06225 | -
Cytidine-5'-Monophosphate Phosphohydrolase | CMP + H2O -> Phosphate + Cytidine | cytosol | 3.1.3.5, 3.1.3.91 | sequ:Q426_05275 or seu:SEQ_1278 or bcir:C2I06_22655 or paee:R70331_06225 | -
Deoxycytidine Triphosphate:Dna Deoxynucleotidyltransferase (Dna-Directed) | PPi -> dCTP | cytosol | 2.7.7.7 | sezo:SeseC_01166 or rrs:RoseRS_1899 or sez:Sez_0676 or sez:Sez_0002 or seq:SZO_01560 or sez:Sez_0293 or sat:SYN_00163 or seq:SZO_03620 or sxy:BE24_13735 or sez:Sez_1763 or seu:SEQ_0679 or kbs:EPA93_43445 | -
Deoxythymidine Triphosphate:Dna Deoxynucleotidyltransferase (Dna-Directed) | PPi -> TTP | cytosol | 2.7.7.7 | sezo:SeseC_01166 or rrs:RoseRS_1899 or sez:Sez_0676 or sez:Sez_0002 or seq:SZO_01560 or sez:Sez_0293 or sat:SYN_00163 or seq:SZO_03620 or sxy:BE24_13735 or sez:Sez_1763 or seu:SEQ_0679 or kbs:EPA93_43445 | -
2',3'-Cyclic UMP 3'-nucleotidohydrolase | 2',3'-Cyclic UMP + H2O <-> 3'-UMP + H+ | cytosol | 3.1.4.16 | bcir:C2I06_22655 | -
3'-nucleotidase (3'-UMP) | H2O + 3'-UMP -> Phosphate + Uridine | cytosol | 3.1.3.6 | bcir:C2I06_22655 | -
2',3'-Cyclic CMP 3'-nucleotidohydrolase | 2',3'-Cyclic CMP + H2O <-> 3'-CMP + H+ | cytosol | 3.1.4.16 | bcir:C2I06_22655 | -
3'-nucleotidase (3'-cMP) | H2O + 3'-CMP -> Phosphate + Cytidine | cytosol | 3.1.3.6 | bcir:C2I06_22655 | -
Atp:2'-Deoxy-5-Hydroxymethylcytidine-5'-Diphosphate Phosphotransferase | 2'-Deoxy-5-hydroxymethylcytidine-5'-diphosphate + ATP <-> 2'-Deoxy-5-hydroxymethylcytidine-5'-triphosphate + ADP | cytosol | 2.7.4.6 | sez:Sez_1070 | -
Polyribonucleotide:Phosphate Uridylyltransferase | Phosphate -> UDP | cytosol | 2.7.7.8 | sez:Sez_1757 or sdq:SDSE167_0266 | -
Polyribonucleotide:Phosphate Cytidylyltransferase | Phosphate -> CDP | cytosol | 2.7.7.8 | sez:Sez_1757 or sdq:SDSE167_0266 | -
Cytidylate Kinase | ATP + CMP + H+ <-> ADP + CDP | cytosol | 2.7.4.14, 2.7.4.25 | sezo:SeseC_01141 | -

Genes: sequ:Q426_08770, sez:Sez_1561, coo:CCU_27490, sez:Sez_0108, sez:Sez_0082, seq:SZO_02520, sez:Sez_1078, sez:Sez_1125, smag:AN936_04810, seq:SZO_08130, seq:SZO_13640, seq:SZO_02530, hhm:BN341_18130, sezo:SeseC_01514, abi:Aboo_1160, seq:SZO_11950, seq:SZO_14720, seq:SZO_11940, jpo:G7058_09485, seq:SZO_14700, haxi:HAALTHF_04080n, seq:SZO_08470, sezo:SeseC_01475, seu:SEQ_1147, sagp:V193_04415, sez:Sez_0935, sequ:Q426_05275, seu:SEQ_1278, bcir:C2I06_22655, paee:R70331_06225, sez:Sez_1127, sez:Sez_1615, tfa:BW733_11380, taci:TDSAC_0959, eao:BD94_2274, bprs:CK3_07190, bprc:D521_1445, sezo:SeseC_02113, sezo:SeseC_01166, rrs:RoseRS_1899, sez:Sez_0676, sez:Sez_0002, seq:SZO_01560, sez:Sez_0293, sat:SYN_00163, seq:SZO_03620, sxy:BE24_13735, sez:Sez_1763, seu:SEQ_0679, kbs:EPA93_43445, sez:Sez_1070, seu:SEQ_0295, sez:Sez_1646, ntr:B0W44_04475, sez:Sez_1757, sdq:SDSE167_0266, sez:Sez_1451, sezo:SeseC_01141, cfm:BJL90_04050, sez:Sez_0672, sez:Sez_1253, sezo:SeseC_01229, spoa:EQM13_03920, seq:SZO_08090, bbev:BBEV_1890, sez:Sez_1031, sez:Sez_1151, sez:Sez_0351, seq:SZO_03610

Subsystem: Pyrimidine metabolism